Leucine biosynthesis, 2-oxoisovalerate => 2-oxoisocaproate in an organism or community that the file does not name
Subsystem of kegg_model (ArnaudBelcour/kegg2bipartitegraph), a genome-scale metabolic model of an organism or community that the file does not name. It holds 5 reactions and 7 genes.

1. 2-Oxo-4-methyl-3-carboxypentanoate decarboxylation
   4-Methyl-2-oxopentanoate + CO2 -> (2S)-2-Isopropyl-3-oxosuccinate  (cytosol)

2. 2-isopropylmalate hydro-lyase
   alpha-Isopropylmalate -> 2-Isopropylmaleate + H2O  (cytosol)
   Genes: K01702 or K01703 or K01704 or K21359

3. 3-isopropylmalate hydro-lyase
   (2R,3S)-3-Isopropylmalate -> 2-Isopropylmaleate + H2O  (cytosol)
   Genes: K01702 or K01703 or K01704 or K21359

4. (2R,3S)-3-isopropylmalate:NAD+ oxidoreductase
   (2R,3S)-3-Isopropylmalate + NAD+ -> (2S)-2-Isopropyl-3-oxosuccinate + NADH + H+  (cytosol)
   Genes: K00052 or K21360

5. acetyl-CoA:3-methyl-2-oxobutanoate C-acetyltransferase (thioester-hydrolysing, carboxymethyl-forming);
   alpha-Isopropylmalate + CoA -> Acetyl-CoA + 3-Methyl-2-oxobutanoic acid + H2O  (cytosol)
   Genes: K01649

Genes: K01702, K01703, K01704, K21359, K00052, K21360, K01649